Lysine biosynthesis in Bacteroides finegoldii (metagenomic species pangenome msp_0022)
Subsystem of Gut microbiome atlas model msp_0022, a genome-scale metabolic model of Bacteroides finegoldii (metagenomic species pangenome msp_0022). It holds 19 reactions.
The model file names no subsystems; reactions are grouped by the subsystem or pathway that their identifiers have in BiGG, VMH, KEGG or MetaCyc, so a group may be only a fragment of its pathway.

reaction | equation | compartment | EC | gene rule | PMID
N6-Acetyl-LL-2,6-diaminoheptanedioate amidohydrolase | H2O + N-acetyl-LL-2,6-diaminopimelate => Acetate + LL-2,6-Diaminopimelate | cytosol | 3.5.1.47 | - | -
N-Succinyl-LL-2,6-diaminoheptanedioate amidohydrolase | H2O + N-Succinyl-L-2,6-diaminopimelate <=> Succinate + LL-2,6-Diaminopimelate | cytosol | 3.5.1.18 | - | -
LL-2,6-Diaminoheptanedioate 2-epimerase | LL-2,6-Diaminopimelate <=> meso-2,6-Diaminopimelate | cytosol | 5.1.1.7 | - | -
meso-2,6-Diaminoheptanedioate carboxy-lyase | H+ + meso-2,6-Diaminopimelate => CO2 + L-Lysine | cytosol | 4.1.1.20 | - | -
N6-(L-1,3-Dicarboxypropyl)-L-lysine:NAD+ oxidoreductase | NADH + 2-Oxoglutarate + L-Lysine + H+ => H2O + NAD + Saccharopine | cytosol | 1.5.1.7 | - | -
meso-2,6-diaminoheptanedioate:NADP+ oxidoreductase (deaminating) | H2O + NADP + meso-2,6-Diaminopimelate <=> NADPH + NH3 + H+ + L-2-Amino-6-oxopimelate | cytosol | 1.4.1.16 | - | -
UDP-N-acetylmuramoyl-L-alanyl-D-glutamate:meso-2,6- | ATP + meso-2,6-Diaminopimelate + UDP-N-acetylmuramoyl-L-alanyl-D-glutamate => ADP + Phosphate + H+ + UDP-N-acetylmuramoyl-L-alanyl-D-gamma-glutamyl-meso-2-6-diaminopimelate | cytosol | 6.3.2.13 | - | -
UDP-N-acetylmuramoyl-L-alanyl-D-glutamyl-meso-2,6- | ATP + Ala-Ala + UDP-N-acetylmuramoyl-L-alanyl-D-gamma-glutamyl-meso-2-6-diaminopimelate => ADP + Phosphate + H+ + UDP-N-acetylmuramoyl-L-alanyl-D-glutamyl-6-carboxy-L-lysyl-D-alanyl- D-alanine | cytosol | 6.3.2.10, 6.3.2.15 | - | -
LL-2,6-diaminoheptanedioate:2-oxoglutarate aminotransferase | 2-Oxoglutarate + LL-2,6-Diaminopimelate => H2O + L-Glutamate + H+ + tetrahydrodipicolinate | cytosol | 2.6.1.83 | - | -
L-2-Aminoadipate:2-oxoglutarate aminotransferase | 2-Oxoglutarate + L-2-Aminoadipate <=> L-Glutamate + 2-Oxoadipate | cytosol | 2.6.1.39 | - | -
Acetyl-L,L-diaminopimelate aminotransferase | 2-Oxoglutarate + N-acetyl-LL-2,6-diaminopimelate <=> L-Glutamate + L-2-Acetamido-6-oxopimelate | cytosol | 2.6.1.- | - | -
N-Succinyl-L-2,6-diaminoheptanedioate:2-ocoglytarate | 2-Oxoglutarate + N-Succinyl-L-2,6-diaminopimelate <=> L-Glutamate + N-Succinyl-L-2-amino-6-oxopimelate | cytosol | 2.6.1.17 | - | -
Succinyl-CoA:2,3,4,5-tetrahydropyridine-2,6-dicarboxylate | CoA + N-Succinyl-L-2-amino-6-oxopimelate => H2O + Succinyl-CoA + tetrahydrodipicolinate | cytosol | 2.3.1.117 | - | -
2,3,4,5-Tetrahydrodipicolinate:NAD+ oxidoreductase | NAD + tetrahydrodipicolinate <=> NADH + H+ + Dihydrodipicolinate | cytosol | 1.3.1.26 | - | -
2,3,4,5-Tetrahydrodipicolinate:NADP+ oxidoreductase | NADP + tetrahydrodipicolinate <=> NADPH + H+ + Dihydrodipicolinate | cytosol | 1.3.1.26 | - | -
Acetyl-CoA:L-2,3,4,5-tetrahydrodipicolinate N2-acetyltransferase | H2O + Acetyl-CoA + tetrahydrodipicolinate <=> CoA + L-2-Acetamido-6-oxopimelate | cytosol | 2.3.1.89 | - | -
L-2-Aminoadipate-6-semialdehyde:NAD(P)+ 6-oxidoreductase | PPi + alpha-Aminoadipoyl-C6-AMP => ATP + H+ + L-2-Aminoadipate | cytosol | 1.2.1.31 | - | -
L-2-Aminoadipate-6-semialdehyde:NAD(P)+ 6-oxidoreductase | NADPH + 2 H+ + Aminoadip.-S <=> NADP + 2-Aminoadipate 6-semialdehyde + Holo-Lys2 | cytosol | 1.2.1.31 | - | -
L-2-Aminoadipate-6-semialdehyde:NAD(P)+ 6-oxidoreductase | alpha-Aminoadipoyl-C6-AMP + Holo-Lys2 => AMP + H+ + Aminoadip.-S | cytosol | 1.2.1.31 | - | -